One subsystem of EMBL GEMs Ureibacillus thermosphaericus str Thermo BF, a genome-scale metabolic model of Ureibacillus thermosphaericus str Thermo BF: 109 reactions and 35 genes.
The model file names no subsystems; reactions are grouped by the subsystem or pathway that their identifiers have in BiGG, VMH, KEGG or MetaCyc, so a group may be only a fragment of its pathway.

1. 3-oxoacyl-[acyl-carrier-protein] reductase (n-C4:0), EC 1.1.1.100
   Acetoacetyl-ACP + H+ + NADPH <=> (3R)-3-Hydroxyacyl-[acyl-carrier protein] + NADP+  (cytosol)
   Genes: WP_016836884.1

2. 3-hydroxyacyl-[acyl-carrier-protein] dehydratase (n-C4:0), EC 4.2.1.58
   (3R)-3-Hydroxyacyl-[acyl-carrier protein] => But-2-enoyl-[acyl-carrier protein] + H2O  (cytosol)

3. Enoyl-[acyl-carrier-protein] reductase (NADH) (n-C4:0), EC 2.3.1.-
   But-2-enoyl-[acyl-carrier protein] + H+ + NADH => Butyryl-ACP (n-C4:0ACP) + NAD+  (cytosol)
   Genes: WP_026019005.1

4. 3-oxoacyl-[acyl-carrier-protein] synthase (n-C6:0), EC 2.3.1.86
   Butyryl-ACP (n-C4:0ACP) + H+ + Malonyl-[acyl-carrier protein] => 3-Oxohexanoyl-[acyl-carrier protein] + Acyl carrier protein + CO2  (cytosol)
   Genes: WP_016838642.1

5. 3-oxoacyl-[acyl-carrier-protein] reductase (n-C6:0), EC 2.3.1.86
   3-Oxohexanoyl-[acyl-carrier protein] + H+ + NADPH <=> (R)-3-Hydroxyhexanoyl-[acyl-carrier protein] + NADP+  (cytosol)
   Genes: WP_016836884.1

6. 3-hydroxyacyl-[acyl-carrier-protein] dehydratase (n-C6:0), EC 4.2.1.59
   (R)-3-Hydroxyhexanoyl-[acyl-carrier protein] => H2O + Trans-Hex-2-enoyl-[acyl-carrier protein]  (cytosol)

7. Enoyl-[acyl-carrier-protein] reductase (NADH) (n-C6:0), EC 2.3.1.-
   H+ + NADH + Trans-Hex-2-enoyl-[acyl-carrier protein] => Hexanoyl-ACP (n-C6:0ACP) + NAD+  (cytosol)
   Genes: WP_026019005.1

8. 3-oxoacyl-[acyl-carrier-protein] synthase (n-C8:0), EC 2.3.1.86
   H+ + Hexanoyl-ACP (n-C6:0ACP) + Malonyl-[acyl-carrier protein] => 3-Oxooctanoyl-[acyl-carrier protein] + Acyl carrier protein + CO2  (cytosol)
   Genes: WP_016838642.1

9. 3-oxoacyl-[acyl-carrier-protein] reductase (n-C8:0), EC 2.3.1.86
   3-Oxooctanoyl-[acyl-carrier protein] + H+ + NADPH <=> (R)-3-Hydroxyoctanoyl-[acyl-carrier protein] + NADP+  (cytosol)
   Genes: WP_016836884.1

10. 3-hydroxyacyl-[acyl-carrier-protein] dehydratase (n-C8:0), EC 4.2.1.59
   (R)-3-Hydroxyoctanoyl-[acyl-carrier protein] => H2O + Trans-Oct-2-enoyl-[acyl-carrier protein]  (cytosol)

11. Enoyl-[acyl-carrier-protein] reductase (NADH) (n-C8:0), EC 2.3.1.-
   H+ + NADH + Trans-Oct-2-enoyl-[acyl-carrier protein] => NAD+ + Octanoyl-ACP (n-C8:0ACP)  (cytosol)
   Genes: WP_026019005.1

12. 3-oxoacyl-[acyl-carrier-protein] synthase (n-C10:0), EC 2.3.1.86
   H+ + Malonyl-[acyl-carrier protein] + Octanoyl-ACP (n-C8:0ACP) => 3-Oxodecanoyl-[acyl-carrier protein] + Acyl carrier protein + CO2  (cytosol)
   Genes: WP_016838642.1

13. 3-oxoacyl-[acyl-carrier-protein] reductase (n-C10:0), EC 2.3.1.86
   3-Oxodecanoyl-[acyl-carrier protein] + H+ + NADPH <=> (R)-3-Hydroxydecanoyl-[acyl-carrier protein] + NADP+  (cytosol)
   Genes: WP_016836884.1

14. 3-hydroxyacyl-[acyl-carrier-protein] dehydratase (n-C10:0), EC 4.2.1.59
   (R)-3-Hydroxydecanoyl-[acyl-carrier protein] => H2O + Trans-Dec-2-enoyl-[acyl-carrier protein]  (cytosol)

15. Enoyl-[acyl-carrier-protein] reductase (NADH) (n-C10:0), EC 2.3.1.-
   H+ + NADH + Trans-Dec-2-enoyl-[acyl-carrier protein] => Decanoyl-ACP (n-C10:0ACP) + NAD+  (cytosol)
   Genes: WP_026019005.1

16. 3-oxoacyl-[acyl-carrier-protein] synthase (n-C12:0), EC 2.3.1.86
   Decanoyl-ACP (n-C10:0ACP) + H+ + Malonyl-[acyl-carrier protein] => 3-Oxododecanoyl-[acyl-carrier protein] + Acyl carrier protein + CO2  (cytosol)
   Genes: WP_016838642.1

17. 3-oxoacyl-[acyl-carrier-protein] reductase (n-C12:0), EC 2.3.1.86
   3-Oxododecanoyl-[acyl-carrier protein] + H+ + NADPH <=> (R)-3-Hydroxydodecanoyl-[acyl-carrier protein] + NADP+  (cytosol)
   Genes: WP_016836884.1

18. 3-hydroxyacyl-[acyl-carrier-protein] dehydratase (n-C12:0), EC 4.2.1.59
   (R)-3-Hydroxydodecanoyl-[acyl-carrier protein] => H2O + Trans-Dodec-2-enoyl-[acyl-carrier protein]  (cytosol)

19. Enoyl-[acyl-carrier-protein] reductase (NADH) (n-C12:0), EC 2.3.1.-
   H+ + NADH + Trans-Dodec-2-enoyl-[acyl-carrier protein] => Dodecanoyl-ACP (n-C12:0ACP) + NAD+  (cytosol)
   Genes: WP_026019005.1

20. 3-oxoacyl-[acyl-carrier-protein] synthase (n-C14:0), EC 2.3.1.86
   Dodecanoyl-ACP (n-C12:0ACP) + H+ + Malonyl-[acyl-carrier protein] => 3-Oxotetradecanoyl-[acyl-carrier protein] + Acyl carrier protein + CO2  (cytosol)
   Genes: WP_016838642.1

21. 3-oxoacyl-[acyl-carrier-protein] reductase (n-C14:0), EC 2.3.1.86
   3-Oxotetradecanoyl-[acyl-carrier protein] + H+ + NADPH <=> (R)-3-Hydroxytetradecanoyl-[acyl-carrier protein] + NADP+  (cytosol)
   Genes: WP_016836884.1

22. 3-hydroxyacyl-[acyl-carrier-protein] dehydratase (n-C14:0), EC 4.2.1.59
   (R)-3-Hydroxytetradecanoyl-[acyl-carrier protein] => H2O + Trans-Tetradec-2-enoyl-[acyl-carrier protein]  (cytosol)

23. Enoyl-[acyl-carrier-protein] reductase (NADH) (n-C14:0), EC 2.3.1.-
   H+ + NADH + Trans-Tetradec-2-enoyl-[acyl-carrier protein] => Myristoyl-ACP (n-C14:0ACP) + NAD+  (cytosol)
   Genes: WP_026019005.1

24. 3-oxoacyl-[acyl-carrier-protein] synthase (n-C16:0), EC 2.3.1.86
   H+ + Malonyl-[acyl-carrier protein] + Myristoyl-ACP (n-C14:0ACP) => 3-Oxohexadecanoyl-[acyl-carrier protein] + Acyl carrier protein + CO2  (cytosol)
   Genes: WP_016838642.1

25. 3-oxoacyl-[acyl-carrier-protein] reductase (n-C16:0), EC 2.3.1.86
   3-Oxohexadecanoyl-[acyl-carrier protein] + H+ + NADPH <=> R-3-hydroxypalmitoyl-[acyl-carrier protein] + NADP+  (cytosol)
   Genes: WP_016836884.1

26. 3-hydroxyacyl-[acyl-carrier-protein] dehydratase (n-C16:0), EC 4.2.1.59
   R-3-hydroxypalmitoyl-[acyl-carrier protein] => H2O + Trans-Hexadec-2-enoyl-[acyl-carrier protein]  (cytosol)

27. Enoyl-[acyl-carrier-protein] reductase (NADH) (n-C16:0), EC 1.3.1.9
   H+ + NADH + Trans-Hexadec-2-enoyl-[acyl-carrier protein] => NAD+ + Palmitoyl-ACP (n-C16:0ACP)  (cytosol)
   Genes: WP_026019005.1

28. 3-oxoacyl-[acyl-carrier-protein] synthase (n-C18:0), EC 2.3.1.41
   H+ + Malonyl-[acyl-carrier protein] + Palmitoyl-ACP (n-C16:0ACP) => 3-Oxooctadecanoyl-[acyl-carrier protein] + Acyl carrier protein + CO2  (cytosol)
   Genes: WP_016838642.1

29. 3-oxoacyl-[acyl-carrier-protein] reductase (n-C18:0), EC 1.1.1.100
   3-Oxooctadecanoyl-[acyl-carrier protein] + H+ + NADPH <=> (R)-3-Hydroxyoctadecanoyl-[acyl-carrier protein] + NADP+  (cytosol)
   Genes: WP_016836884.1

30. 3-hydroxyacyl-[acyl-carrier-protein] dehydratase (n-C18:0), EC 4.2.1.61
   (R)-3-Hydroxyoctadecanoyl-[acyl-carrier protein] => H2O + Trans-octadec-2-enoyl-[acyl-carrier protein]  (cytosol)

31. Enoyl-[acyl-carrier-protein] reductase (NADH) (n-C18:0), EC 1.3.1.9
   H+ + NADH + Trans-octadec-2-enoyl-[acyl-carrier protein] => NAD+ + Octadecanoyl-ACP (n-C18:0ACP)  (cytosol)
   Genes: WP_026019005.1

32. Acyl-[acyl-carrier-protein] synthetase (n-C14:0), EC 6.2.1.20
   Acyl carrier protein + ATP + Tetradecanoate (n-C14:0) => AMP + Myristoyl-ACP (n-C14:0ACP) + Diphosphate  (cytosol)

33. Acyl-[acyl-carrier-protein] synthetase  (n-C16:1)
   Acyl carrier protein + ATP + Hexadecenoate (n-C16:1) => AMP + Cis-hexadec-9-enoyl-[acyl-carrier protein] (n-C16:1) + Diphosphate  (cytosol)

34. 3-oxoacyl-[acyl-carrier-protein] synthase (n-C18:1), EC 2.3.1.179
   H+ + Cis-hexadec-9-enoyl-[acyl-carrier protein] (n-C16:1) + Malonyl-[acyl-carrier protein] => 3-oxo-cis-vacc-11-enoyl-[acyl-carrier protein] + Acyl carrier protein + CO2  (cytosol)
   Genes: WP_016838642.1

35. 3-oxoacyl-[acyl-carrier-protein] reductase (n-C18:1), EC 1.1.1.100
   3-oxo-cis-vacc-11-enoyl-[acyl-carrier protein] + H+ + NADPH => (R)-3-hydroxy-cis-vacc-11-enoyl-[acyl-carrier protein] + NADP+  (cytosol)
   Genes: WP_016836884.1

36. 3-hydroxyacyl-[acyl-carrier-protein] dehydratase (n-C18:1), EC 4.2.1.61
   (R)-3-hydroxy-cis-vacc-11-enoyl-[acyl-carrier protein] => H2O + Trans-3-cis-11-vacceoyl-[acyl-carrier protein]  (cytosol)

37. Enoyl-[acyl-carrier-protein] reductase (NADH) (n-C18:1), EC 1.3.1.9
   H+ + NADH + Trans-3-cis-11-vacceoyl-[acyl-carrier protein] => NAD+ + Cis-octadec-11-enoyl-[acyl-carrier protein] (n-C18:1)  (cytosol)
   Genes: WP_026019005.1

38. Trans-2-decenoyl-ACP isomerase
   Trans-Dec-2-enoyl-[acyl-carrier protein] <=> Cis-dec-3-enoyl-[acyl-carrier protein] (n-C10:1)  (cytosol)

39. 3-oxoacyl-[acyl-carrier-protein] synthase (n-C12:1), EC 2.3.1.41
   Cis-dec-3-enoyl-[acyl-carrier protein] (n-C10:1) + H+ + Malonyl-[acyl-carrier protein] => 3-oxo-cis-dodec-5-enoyl-[acyl-carrier protein] + Acyl carrier protein + CO2  (cytosol)
   Genes: WP_016838642.1

40. 3-oxoacyl-[acyl-carrier-protein] reductase (n-C12:1), EC 1.1.1.100
   3-oxo-cis-dodec-5-enoyl-[acyl-carrier protein] + H+ + NADPH => (R)-3-hydroxy-cis-dodec-5-enoyl-[acyl-carrier protein] + NADP+  (cytosol)
   Genes: WP_016836884.1

41. 3-hydroxyacyl-[acyl-carrier-protein] dehydratase (n-C12:1), EC 4.2.1.61
   (R)-3-hydroxy-cis-dodec-5-enoyl-[acyl-carrier protein] => H2O + Trans-3-cis-5-dodecenoyl-[acyl-carrier protein]  (cytosol)

42. Enoyl-[acyl-carrier-protein] reductase (NADH) (n-C12:1), EC 1.3.1.9
   H+ + NADH + Trans-3-cis-5-dodecenoyl-[acyl-carrier protein] => Cis-dodec-5-enoyl-[acyl-carrier protein] (n-C12:1) + NAD+  (cytosol)
   Genes: WP_026019005.1

43. 3-oxoacyl-[acyl-carrier-protein] synthase (n-C14:1), EC 2.3.1.41
   Cis-dodec-5-enoyl-[acyl-carrier protein] (n-C12:1) + H+ + Malonyl-[acyl-carrier protein] => 3-oxo-cis-myristol-7-eoyl-[acyl-carrier protein] + Acyl carrier protein + CO2  (cytosol)
   Genes: WP_016838642.1

44. 3-oxoacyl-[acyl-carrier-protein] reductase (n-C14:1), EC 1.1.1.100
   3-oxo-cis-myristol-7-eoyl-[acyl-carrier protein] + H+ + NADPH => (R)-3-hydroxy-cis-myristol-7-eoyl-[acyl-carrier protein] + NADP+  (cytosol)
   Genes: WP_016836884.1

45. 3-hydroxyacyl-[acyl-carrier-protein] dehydratase (n-C14:1), EC 4.2.1.61
   (R)-3-hydroxy-cis-myristol-7-eoyl-[acyl-carrier protein] => H2O + Trans-3-cis-7-myristoleoyl-[acyl-carrier protein]  (cytosol)

46. Enoyl-[acyl-carrier-protein] reductase (NADH) (n-C14:1), EC 1.3.1.9
   H+ + NADH + Trans-3-cis-7-myristoleoyl-[acyl-carrier protein] => NAD+ + Cis-tetradec-7-enoyl-[acyl-carrier protein] (n-C14:1)  (cytosol)
   Genes: WP_026019005.1

47. 3-oxoacyl-[acyl-carrier-protein] synthase (n-C16:1), EC 2.3.1.41
   H+ + Malonyl-[acyl-carrier protein] + Cis-tetradec-7-enoyl-[acyl-carrier protein] (n-C14:1) => 3-oxo-cis-palm-9-eoyl-[acyl-carrier protein] + Acyl carrier protein + CO2  (cytosol)
   Genes: WP_016838642.1

48. 3-oxoacyl-[acyl-carrier-protein] reductase (n-C16:1), EC 1.1.1.100
   3-oxo-cis-palm-9-eoyl-[acyl-carrier protein] + H+ + NADPH => (R)-3-hydroxy-cis-palm-9-eoyl-[acyl-carrier protein] + NADP+  (cytosol)
   Genes: WP_016836884.1

49. 3-hydroxyacyl-[acyl-carrier-protein] dehydratase (n-C16:1), EC 4.2.1.61
   (R)-3-hydroxy-cis-palm-9-eoyl-[acyl-carrier protein] => H2O + Trans-3-cis-9-palmitoleoyl-[acyl-carrier protein]  (cytosol)

50. Enoyl-[acyl-carrier-protein] reductase (NADH) (n-C16:1), EC 1.3.1.9
   H+ + NADH + Trans-3-cis-9-palmitoleoyl-[acyl-carrier protein] => Cis-hexadec-9-enoyl-[acyl-carrier protein] (n-C16:1) + NAD+  (cytosol)
   Genes: WP_026019005.1

51. D-alanine-D-alanine ligase (reversible), EC 6.3.2.4
   2 D-Alanine + ATP <=> ADP + D-Alanyl-D-alanine + H+ + Phosphate  (cytosol)
   Genes: WP_016838318.1 or WP_016838691.1

52. UDP-N-acetylmuramoyl-L-alanyl-D-glutamyl-meso-2,6-diaminopimeloyl-D-alanyl-D-alanine synthetase, EC 6.3.2.10
   D-Alanyl-D-alanine + ATP + UDP-N-acetylmuramoyl-L-alanyl-D-gamma-glutamyl-meso-2,6-diaminopimelate => ADP + H+ + Phosphate + UDP-N-acetylmuramoyl-L-alanyl-D-glutamyl-meso-2,6-diaminopimeloyl-D-alanyl-D-alanine  (cytosol)
   Genes: WP_016838317.1

53. Phospho-N-acetylmuramoyl-pentapeptide-transferase (meso-2,6-diaminopimelate), EC 2.7.8.13
   Undecaprenyl phosphate + UDP-N-acetylmuramoyl-L-alanyl-D-glutamyl-meso-2,6-diaminopimeloyl-D-alanyl-D-alanine => Undecaprenyl-diphospho-N-acetylmuramoyl-L-alanyl-D-glutamyl-meso-2,6-diaminopimeloyl-D-alanyl-D-alanine + UMP  (cytosol)
   Genes: WP_016837508.1

54. UDP-N-acetylglucosamine-N-acetylmuramyl-(pentapeptide)pyrophosphoryl-undecaprenol N-acetylglucosamine transferase, EC 2.4.1.227
   UDP-N-acetyl-D-glucosamine + Undecaprenyl-diphospho-N-acetylmuramoyl-L-alanyl-D-glutamyl-meso-2,6-diaminopimeloyl-D-alanyl-D-alanine => H+ + Undecaprenyl-diphospho-N-acetylmuramoyl-(N-acetylglucosamine)-L-ala-D-glu-meso-2,6-diaminopimeloyl-D-ala-D-ala + UDP  (cytosol)
   Genes: WP_016839360.1

55. PBP substrate translocator
   Undecaprenyl-diphospho-N-acetylmuramoyl-(N-acetylglucosamine)-L-ala-D-glu-meso-2,6-diaminopimeloyl-D-ala-D-ala [cytosol] <=> Undecaprenyl-diphospho-N-acetylmuramoyl-(N-acetylglucosamine)-L-ala-D-glu-meso-2,6-diaminopimeloyl-D-ala-D-ala [extracellular space]
   Genes: WP_040764447.1

56. Murein polymerizing transglycosylase 2 (three linked units)
   Two linked disacharide pentapeptide murein units (uncrosslinked, middle of chain) + Undecaprenyl-diphospho-N-acetylmuramoyl-(N-acetylglucosamine)-L-ala-D-glu-meso-2,6-diaminopimeloyl-D-ala-D-ala => H+ + Three linked disacharide pentapeptide murein units (uncrosslinked, middle of chain) + Undecaprenyl diphosphate  (extracellular space)
   Genes: WP_016836995.1

57. Murein crosslinking transpeptidase 1A:(A2pm->D-ala) (periplasm)
   Three linked disacharide pentapeptide murein units (uncrosslinked, middle of chain) => 2 D-Alanine + Three disacharide linked murein units (pentapeptide crosslinked tetrapeptide (A2pm->D-ala) tetrapeptide corsslinked tetrapeptide (A2pm->D-ala)) (middle of chain)  (extracellular space)
   Genes: WP_016836995.1

58. Murein D,D-carboxypeptidase (murein5px4px4p) (periplasm), EC 3.4.16.4
   H2O + Three disacharide linked murein units (pentapeptide crosslinked tetrapeptide (A2pm->D-ala) tetrapeptide corsslinked tetrapeptide (A2pm->D-ala)) (middle of chain) => D-Alanine + Three disacharide linked murein units (tetrapeptide crosslinked tetrapeptide (A2pm->D-ala) & tetrapeptide corsslinked tetrapeptide (A2pm->D-ala)) (middle of chain)  (extracellular space)
   Genes: WP_016839549.1

59. Murein polymerizing transglycosylase
   2 Undecaprenyl-diphospho-N-acetylmuramoyl-(N-acetylglucosamine)-L-ala-D-glu-meso-2,6-diaminopimeloyl-D-ala-D-ala => 2 H+ + Two linked disacharide pentapeptide murein units (uncrosslinked, middle of chain) + 2 Undecaprenyl diphosphate  (extracellular space)
   Genes: WP_016836995.1

60. Murein crosslinking transpeptidase 1A:(A2pm->D-ala) (periplasm)
   Two linked disacharide pentapeptide murein units (uncrosslinked, middle of chain) => D-Alanine + Two disacharide linked murein units, pentapeptide crosslinked tetrapeptide (A2pm->D-ala) (middle of chain)  (extracellular space)
   Genes: WP_016836995.1

61. Murein D,D-carboxypeptidase (murein5px4p) (periplasm), EC 3.4.16.4
   H2O + Two disacharide linked murein units, pentapeptide crosslinked tetrapeptide (A2pm->D-ala) (middle of chain) => D-Alanine + Two disacharide linked murein units, tetrapeptide corsslinked tetrapeptide (A2pm->D-ala) (middle of chain)  (extracellular space)
   Genes: WP_016839549.1

62. Murein crosslinking transpeptidase 1B:(A2pm->A2pm) (periplasm)
   Two linked disacharide pentapeptide murein units (uncrosslinked, middle of chain) => D-Alanyl-D-alanine + Two disacharide linked murein units, pentapeptide corsslinked tripeptide (A2pm->A2pm) (middle of chain)  (extracellular space)
   Genes: WP_016836995.1

63. Murein D,D-carboxypeptidase (murein5p5p) (periplasm), EC 3.4.16.4
   H2O + Two linked disacharide pentapeptide murein units (uncrosslinked, middle of chain) => D-Alanine + Two linked disacharide pentapeptide and tetrapeptide murein units (uncrosslinked, middle of chain)  (extracellular space)
   Genes: WP_016839549.1

64. Murein D,D-carboxypeptidase (murein5p4p) (periplasm), EC 3.4.16.4
   H2O + Two linked disacharide pentapeptide and tetrapeptide murein units (uncrosslinked, middle of chain) => D-Alanine + Two linked disacharide tetrapeptide murein units (uncrosslinked, middle of chain)  (extracellular space)
   Genes: WP_016839549.1

65. Fatty-acid-CoA ligase (decanoate transport via vectoral Co-A coupling)
   ATP [cytosol] + CoA [cytosol] + Decanoate (n-C10:0) [periplasm] + H+ [periplasm] => AMP [cytosol] + Decanoyl-CoA (n-C10:0CoA) [cytosol] + H+ [cytosol] + Diphosphate [cytosol]
   Genes: WP_016838175.1 or WP_016838314.1 or WP_016839340.1 or WP_016839637.1

66. Fatty-acid-CoA ligase (dodecanoate transport via vectoral Co-A coupling)
   ATP [cytosol] + CoA [cytosol] + Dodecanoate (n-C12:0) [periplasm] + H+ [periplasm] => AMP [cytosol] + Dodecanoyl-CoA (n-C12:0CoA) [cytosol] + H+ [cytosol] + Diphosphate [cytosol]
   Genes: WP_016838175.1 or WP_016838314.1 or WP_016839340.1 or WP_016839637.1

67. Fatty-acid-CoA ligase (tetradecanoate transport via vectoral Co-A coupling)
   ATP [cytosol] + CoA [cytosol] + H+ [periplasm] + Tetradecanoate (n-C14:0) [periplasm] => AMP [cytosol] + H+ [cytosol] + Diphosphate [cytosol] + Tetradecanoyl-CoA (n-C14:0CoA) [cytosol]
   Genes: WP_016838175.1 or WP_016838314.1 or WP_016839340.1 or WP_016839637.1

68. Fatty-acid-CoA thioesterase (tetradecanoate), EC 3.1.2.2
   H2O + Tetradecanoyl-CoA (n-C14:0CoA) => CoA + H+ + Tetradecanoate (n-C14:0)  (cytosol)
   Genes: WP_016838520.1

69. Fatty-acid-CoA ligase (tetradecenoate transport via vectoral Co-A coupling)
   ATP [cytosol] + CoA [cytosol] + H+ [periplasm] + Tetradecenoate (n-C14:1) [periplasm] => AMP [cytosol] + H+ [cytosol] + Diphosphate [cytosol] + Tetradecenoyl-CoA (n-C14:1CoA) [cytosol]
   Genes: WP_016838175.1 or WP_016838314.1 or WP_016839340.1 or WP_016839637.1

70. Fatty-acid-CoA thioesterase (tetradecenoate)
   H2O + Tetradecenoyl-CoA (n-C14:1CoA) => CoA + H+ + Tetradecenoate (n-C14:1)  (cytosol)

71. Fatty-acid-CoA ligase (hexadecanoate transport via vectoral Co-A coupling)
   ATP [cytosol] + CoA [cytosol] + H+ [periplasm] + Hexadecanoate (n-C16:0) [periplasm] => AMP [cytosol] + H+ [cytosol] + Palmitoyl-CoA (n-C16:0CoA) [cytosol] + Diphosphate [cytosol]
   Genes: WP_016838175.1 or WP_016838314.1 or WP_016839340.1 or WP_016839637.1

72. Fatty-acid-CoA thioesterase (hexadecanoate), EC 3.1.2.22
   H2O + Palmitoyl-CoA (n-C16:0CoA) => CoA + H+ + Hexadecanoate (n-C16:0)  (cytosol)
   Genes: WP_016838520.1

73. Fatty-acid-CoA ligase (hexadecenoate transport via vectoral Co-A coupling)
   ATP [cytosol] + CoA [cytosol] + H+ [periplasm] + Hexadecenoate (n-C16:1) [periplasm] => AMP [cytosol] + H+ [cytosol] + Hexadecenoyl-CoA (n-C16:1CoA) [cytosol] + Diphosphate [cytosol]
   Genes: WP_016838175.1 or WP_016838314.1 or WP_016839340.1 or WP_016839637.1

74. Fatty-acid-CoA thioesterase (hexadecenoate)
   H2O + Hexadecenoyl-CoA (n-C16:1CoA) => CoA + H+ + Hexadecenoate (n-C16:1)  (cytosol)
   Genes: WP_016838520.1

75. Fatty-acid-CoA ligase (octadecanoate transport via vectoral Co-A coupling)
   ATP [cytosol] + CoA [cytosol] + H+ [periplasm] + Octadecanoate (n-C18:0) [periplasm] => AMP [cytosol] + H+ [cytosol] + Diphosphate [cytosol] + Stearoyl-CoA (n-C18:0CoA) [cytosol]
   Genes: WP_016838175.1 or WP_016838314.1 or WP_016839340.1 or WP_016839637.1

76. Fatty-acid-CoA thioesterase (octadecanoate), EC 3.1.2.2
   H2O + Stearoyl-CoA (n-C18:0CoA) => CoA + H+ + Octadecanoate (n-C18:0)  (cytosol)

77. Fatty-acid-CoA ligase (octadecenoate transport via vectoral Co-A coupling)
   ATP [cytosol] + CoA [cytosol] + H+ [periplasm] + Octadecenoate (n-C18:1) [periplasm] => AMP [cytosol] + H+ [cytosol] + Octadecenoyl-CoA (n-C18:1CoA) [cytosol] + Diphosphate [cytosol]
   Genes: WP_016838175.1 or WP_016838314.1 or WP_016839340.1 or WP_016839637.1

78. Fatty-acid-CoA thioesterase (octadecenoate)
   H2O + Octadecenoyl-CoA (n-C18:1CoA) => CoA + H+ + Octadecenoate (n-C18:1)  (cytosol)

79. Fatty-acid-CoA ligase (hexanoate transport via vectoral Co-A coupling)
   ATP [cytosol] + CoA [cytosol] + H+ [periplasm] + Hexanoate (n-C6:0) [periplasm] => AMP [cytosol] + H+ [cytosol] + Hexanoyl-CoA (n-C6:0CoA) [cytosol] + Diphosphate [cytosol]
   Genes: WP_016838175.1 or WP_016838314.1 or WP_016839340.1 or WP_016839637.1

80. Fatty-acid-CoA ligase (octanoate transport via vectoral Co-A coupling)
   ATP [cytosol] + CoA [cytosol] + H+ [periplasm] + Octanoate (n-C8:0) [periplasm] => AMP [cytosol] + H+ [cytosol] + Octanoyl-CoA (n-C8:0CoA) [cytosol] + Diphosphate [cytosol]
   Genes: WP_016838175.1 or WP_016838314.1 or WP_016839340.1 or WP_016839637.1

81. Glucosamine-1-phosphate N-acetyltransferase, EC 2.3.1.157
   Acetyl-CoA + D-Glucosamine 1-phosphate => N-Acetyl-D-glucosamine 1-phosphate + CoA + H+  (cytosol)
   Genes: WP_016837877.1 or WP_016838849.1

82. UDP-N-acetylglucosamine diphosphorylase, EC 2.7.7.23
   N-Acetyl-D-glucosamine 1-phosphate + H+ + UTP => Diphosphate + UDP-N-acetyl-D-glucosamine  (cytosol)
   Genes: WP_016837877.1 or WP_016838849.1

83. UDP-N-acetylglucosamine 1-carboxyvinyltransferase, EC 2.5.1.7
   Phosphoenolpyruvate + UDP-N-acetyl-D-glucosamine => Phosphate + UDP-N-acetyl-3-O-(1-carboxyvinyl)-D-glucosamine  (cytosol)
   Genes: WP_016837231.1 or WP_016837262.1

84. UDP-N-acetylenolpyruvoylglucosamine reductase, EC 1.3.1.98
   H+ + NADPH + UDP-N-acetyl-3-O-(1-carboxyvinyl)-D-glucosamine => NADP+ + UDP-N-acetylmuramate  (cytosol)
   Genes: WP_016838338.1

85. UDP-N-acetylmuramoyl-L-alanine synthetase, EC 6.3.2.8
   L-Alanine + ATP + UDP-N-acetylmuramate => ADP + H+ + Phosphate + UDP-N-acetylmuramoyl-L-alanine  (cytosol)
   Genes: WP_016837074.1

86. UDP-N-acetylmuramoyl-L-alanyl-D-glutamate synthetase, EC 6.3.2.9
   ATP + D-Glutamate + UDP-N-acetylmuramoyl-L-alanine => ADP + H+ + Phosphate + UDP-N-acetylmuramoyl-L-alanyl-D-glutamate  (cytosol)
   Genes: WP_016837507.1

87. UDP-N-acetylmuramoyl-L-alanyl-D-glutamyl-meso-2,6-diaminopimelate synthetase, EC 6.3.2.13
   Meso-2,6-Diaminoheptanedioate + ATP + UDP-N-acetylmuramoyl-L-alanyl-D-glutamate => ADP + H+ + Phosphate + UDP-N-acetylmuramoyl-L-alanyl-D-gamma-glutamyl-meso-2,6-diaminopimelate  (cytosol)
   Genes: WP_016837532.1 or WP_016838254.1

88. Alpha-D-glucose cytidylyltransferase, EC 2.7.7.33
   CTP + D-Glucose 1-phosphate + H+ <=> Diphosphate + CDP-glucose  (cytosol)

89. CDP glucose 4 6 dehydratase, EC 4.2.1.45
   CDP-glucose => H2O + CDP-4-dehydro-6-deoxy-D-glucose  (cytosol)

90. CDP 4 dehydro 6 deoxyglucose reductase
   H+ + NADH + CDP-4-dehydro-6-deoxy-D-glucose => H2O + NAD+ + CDP-4-dehydro-3-6-dideoxy-D-glucose  (cytosol)

91. CDP abequose synthase
   H+ + NADH + CDP-4-dehydro-3-6-dideoxy-D-glucose => NAD+ + CDP-abequose  (cytosol)

92. Abequosyl transferase
   CDP-abequose + Undecaprenyl diphosphate galactose-rhamnose-mannose => CDP + H+ + Undecaprenyl diphosphate galactose-rhamnose-mannose-abequose  (cytosol)

93. O-antigen Acetyl-Transferase
   Acetyl-CoA + Undecaprenyl diphosphate galactose-rhamnose-mannose-abequose => CoA + Undecaprenyl diphosphate galactose-rhamnose-mannose-abequose-acetyl  (cytosol)

94. Glucose-1-phosphate thymidylyltransferase, EC 2.7.7.24
   DTTP + D-Glucose 1-phosphate + H+ => DTDPglucose + Diphosphate  (cytosol)
   Genes: WP_016837999.1

95. DTDPglucose 4,6-dehydratase, EC 4.2.1.46
   DTDPglucose => DTDP-4-dehydro-6-deoxy-D-glucose + H2O  (cytosol)
   Genes: WP_016838001.1 or WP_026019044.1

96. DTDP-4-dehydrorhamnose 3,5-epimerase, EC 5.1.3.13
   DTDP-4-dehydro-6-deoxy-D-glucose => DTDP-4-dehydro-6-deoxy-L-mannose  (cytosol)

97. DTDP-4-dehydrorhamnose reductase, EC 1.1.1.133
   DTDP-4-dehydro-6-deoxy-L-mannose + H+ + NADPH => DTDP-L-rhamnose + NADP+  (cytosol)

98. Rhamnosyl transferase
   DTDP-L-rhamnose + Undecaprenyl diphosphate galactose => DTDP + H+ + Undecaprenyl diphosphate galactose-rhamnose  (cytosol)

99. Mannosyl transferase
   GDP-D-mannose + Undecaprenyl diphosphate galactose-rhamnose => GDP + H+ + Undecaprenyl diphosphate galactose-rhamnose-mannose  (cytosol)

100. UTP-glucose-1-phosphate uridylyltransferase (irreversible), EC 2.7.7.9
   D-Glucose 1-phosphate + H+ + UTP => Diphosphate + UDPglucose  (cytosol)
   Genes: WP_016837176.1

101. UDPglucose 6-dehydrogenase, EC 1.1.1.22
   H2O + 2 NAD+ + UDPglucose => 3 H+ + 2 NADH + UDP-D-glucuronate  (cytosol)
   Genes: WP_016839521.1

102. Glutamine-fructose-6-phosphate transaminase, EC 2.6.1.16
   D-Fructose 6-phosphate + L-Glutamine => D-Glucosamine 6-phosphate + L-Glutamate  (cytosol)
   Genes: WP_016839584.1

103. Phosphoglucosamine mutase, EC 5.4.2.10
   D-Glucosamine 1-phosphate <=> D-Glucosamine 6-phosphate  (cytosol)
   Genes: WP_016839586.1

104. Glutamate racemase, EC 5.1.1.3
   D-Glutamate <=> L-Glutamate  (cytosol)
   Genes: WP_016837204.1

105. Mannose-1-phosphate guanylyltransferase (GDP), EC 2.7.7.22
   GDP + H+ + D-Mannose 1-phosphate => GDP-D-mannose + Phosphate  (cytosol)

106. Murein D,D-carboxypeptidase (murein5p3p) (periplasm), EC 3.4.16.4
   H2O + Two linked disacharide pentapeptide and tripeptide murein units (uncrosslinked, middle of chain) => D-Alanine + Two linked disacharide tetrapeptide and tripeptide murein units (uncrosslinked, middle of chain)  (extracellular space)
   Genes: WP_016839549.1

107. Myo-inositol 1-phosphatase, EC 3.1.3.25
   H2O + 1D-myo-Inositol 1-phosphate => Myo-Inositol + Phosphate  (cytosol)
   Genes: WP_016837562.1

108. Undecaprenyl-diphosphatase
   H2O + Undecaprenyl diphosphate => H+ + Phosphate + Undecaprenyl phosphate  (cytosol)
   Genes: WP_016837667.1

109. Undecaprenol-phosphate galactosephosphotransferase
   2 H+ + Undecaprenyl phosphate + UDPgalactose => UMP + Undecaprenyl diphosphate galactose  (cytosol)

Subsystem: Cell Envelope Biosynthesis